One subsystem of Shewanella_oneidensis_MR-1_SEED_model (cdanielmachado/carveme_paper), a genome-scale metabolic model of Shewanella oneidensis: 32 reactions and 33 genes.
The model file names no subsystems; reactions are grouped by the subsystem or pathway that their identifiers have in BiGG, VMH, KEGG or MetaCyc, so a group may be only a fragment of its pathway.

1. Creatinine iminohydrolase, EC 3.5.4.1, 3.5.4.21
   H2O + H+ + Creatinine <-> NH3 + N-Methylhydantoin  (cytosol_0)
   Genes: SO3467 or SO2831

2. 1-Pyrroline-4-hydroxy-2-carboxylate aminohydrolase (decyclizing), EC 3.5.4.22
   NH3 + 2,5-Dioxopentanoate -> H2O + H+ + 1-Pyrroline-4-hydroxy-2-carboxylate  (cytosol_0)
   Genes: SO3469

3. gamma-glutamyl-gamma aminobutyric acid dehydrogenase, EC 1.2.1.-
   H2O + NADP + gamma-glutamyl-gamma-butyraldehyde -> NADPH + 2 H+ + gamma-Glutamyl-GABA  (cytosol_0)
   Genes: SO3496 or SO3070

4. Proline dehydrogenase, EC 1.5.99.8
   FAD + L-Proline <-> FADH2 + 1-Pyrroline-5-carboxylate  (cytosol_0)
   Genes: SO3774

5. L-Proline:NADP+ 5-oxidoreductase, EC 1.5.1.2
   NADP + L-Proline <-> NADPH + 2 H+ + 1-Pyrroline-5-carboxylate  (cytosol_0)
   Genes: SO3354

6. L-Proline:NAD+ 5-oxidoreductase, EC 1.5.1.2
   NAD + L-Proline <-> NADH + 2 H+ + 1-Pyrroline-5-carboxylate  (cytosol_0)
   Genes: SO3354

7. N2-Acetyl-L-ornithine:2-oxoglutarate aminotransferase, EC 2.6.1.11
   2-Oxoglutarate + N-Acetylornithine <-> L-Glutamate + 2-Acetamido-5-oxopentanoate  (cytosol_0)
   Genes: SO0617 or NP_716250.1

8. N2-succinyl-L-ornithine:2-oxoglutarate 5-aminotransferase, EC 2.6.1.13, 2.6.1.81
   2-Oxoglutarate + N2-Succinyl-L-ornithine <-> L-Glutamate + N-Succinyl-L-glutamate 5-semialdehyde  (cytosol_0)
   Genes: SO0617

9. ATP:L-glutamate 5-phosphotransferase, EC 2.7.2.11
   ATP + L-Glutamate <-> ADP + L-Glutamyl 5-phosphate  (cytosol_0)
   Genes: SO1121

10. L glutamate 5 semialdehyde NADP plus 5 oxidoreductase phosphorylating, EC 1.2.1.41
   NADPH + H+ + L-Glutamyl 5-phosphate -> NADP + Phosphate + L-Glutamate5-semialdehyde  (cytosol_0)
   Genes: SO1122

11. L-glutamate 5-semialdehyde dehydratase (spontaneous)
   L-Glutamate5-semialdehyde -> H2O + H+ + 1-Pyrroline-5-carboxylate  (cytosol_0)
   Genes: unknown gene

12. L-Glutamate 5-semialdehyde:NAD+ oxidoreductase, EC 1.2.1.88, 1.5.1.12
   H2O + NAD + L-Glutamate5-semialdehyde -> NADH + L-Glutamate + 2 H+  (cytosol_0)
   Genes: SO3774

13. Acetyl-CoA:L-glutamate N-acetyltransferase, EC 2.3.1.1
   Acetyl-CoA + L-Glutamate -> CoA + H+ + N-Acetyl-L-glutamate  (cytosol_0)
   Genes: SO2850 or SO4245

14. ATP:N-acetyl-L-glutamate 5-phosphotransferase, EC 2.7.2.8
   ATP + N-Acetyl-L-glutamate <-> ADP + n-acetylglutamyl-phosphate  (cytosol_0)
   Genes: (SO0276 or NP_715916.1) or (SO0276 or NP_715916.1)

15. N acetyl L glutamate 5 semialdehyde NADP plus 5 oxidoreductase phosphrylating, EC 1.2.1.38
   NADPH + H+ + n-acetylglutamyl-phosphate -> NADP + Phosphate + 2-Acetamido-5-oxopentanoate  (cytosol_0)
   Genes: SO0275

16. N-succinyl-L-glutamate amidohydrolase, EC 3.5.1.96
   H2O + N-Succinyl-L-glutamate <-> L-Glutamate + Succinate  (cytosol_0)
   Genes: SO2338 or SO2338

17. N-succinyl-L-glutamate 5-semialdehyde:NAD+ oxidoreductase, EC 1.2.1.-, 1.2.1.71
   H2O + NAD + N-Succinyl-L-glutamate 5-semialdehyde -> NADH + 2 H+ + N-Succinyl-L-glutamate  (cytosol_0)
   Genes: SO0619

18. L arginine carboxy lyase agmatine forming, EC 4.1.1.19
   L-Arginine + H+ -> CO2 + Agmatine  (cytosol_0)
   Genes: SO1870

19. Agmatine iminohydrolase, EC 3.5.3.12
   H2O + Agmatine -> NH3 + N-Carbamoylputrescine  (cytosol_0)
   Genes: SO0887

20. succinyl-CoA:L-arginine N2-succinyltransferase, EC 2.3.1.109
   L-Arginine + Succinyl-CoA -> CoA + H+ + N2-Succinyl-L-arginine  (cytosol_0)
   Genes: SO0618

21. N2-succinyl-L-arginine iminohydrolase (decarboxylating), EC 2.6.1.69, 3.5.3.23
   2 H2O + 2 H+ + N2-Succinyl-L-arginine -> CO2 + 2 NH3 + N2-Succinyl-L-ornithine  (cytosol_0)
   Genes: SO2706

22. carbamoyl-phosphate:N2-acetyl-L-ornithine carbamoyltransferase, EC 2.1.3.9
   Carbamoylphosphate + N-Acetylornithine -> Phosphate + H+ + N-Acetyl-L-citrulline  (cytosol_0)
   Genes: SO0930

23. N2-Acetyl-L-ornithine amidohydrolase, EC 3.5.1.14, 3.5.1.16
   H2O + N-Acetylornithine <-> Acetate + Ornithine  (cytosol_0)
   Genes: SO3365

24. L ornithine carboxy lyase putrescine forming, EC 4.1.1.17
   Ornithine + H+ -> CO2 + Putrescine  (cytosol_0)
   Genes: SO0314 or SO4309

25. L Arginine 4 aminobutanoate amidinotransferase, EC 2.1.4.1
   L-Arginine + GABA <-> Ornithine + 4-Guanidinobutanoate  (cytosol_0)
   Genes: SO3546

26. Carbamoyl-phosphate:L-ornithine carbamoyltransferase, EC 2.1.3.3
   Ornithine + Carbamoylphosphate -> Phosphate + H+ + Citrulline  (cytosol_0)
   Genes: SO0277

27. 4-Guanidinobutanoate amidinohydrolase, EC 3.5.3.7
   H2O + 4-Guanidinobutanoate <-> Urea + GABA  (cytosol_0)
   Genes: SO1397 or NP_717017.1

28. 4-Aminobutyraldehyde:NAD+ oxidoreductase, EC 1.2.1.3
   H2O + NADP + 4-Aminobutanal -> NADPH + 2 H+ + GABA  (cytosol_0)
   Genes: SO3683 or SO4480

29. L-Proline,2-oxoglutarate:oxygen oxidoreductase (4-hydroxylating), EC 1.14.11.2, 1.14.11.57
   O2 + 2-Oxoglutarate + L-Proline -> CO2 + Succinate + trans-4-Hydroxy-L-proline  (cytosol_0)
   Genes: SO4463

30. trans 4 Hydroxy L proline acceptor oxidoreductase, EC 1.5.-.-
   FAD + trans-4-Hydroxy-L-proline <-> FADH2 + 3-Hydroxy-L-1-pyrroline-5-carboxylate  (cytosol_0)
   Genes: SO3774

31. 4-aminobutanal:NAD+ 1-oxidoreductase, EC 1.2.1.-, 1.2.1.19, 1.2.1.3
   H2O + NAD + 4-Aminobutanal -> NADH + 2 H+ + GABA  (cytosol_0)
   Genes: (SO3683 or SO4480) or SO3070

32. rxn05126, EC 1.2.1.-
   H2O + NAD + gamma-glutamyl-gamma-butyraldehyde -> NADH + 2 H+ + gamma-Glutamyl-GABA  (cytosol_0)
   Genes: SO3496 or SO3070

Genes: SO0617, SO1121, SO2850, SO4245, SO3467, SO2831, SO0314, SO4309, SO3469, SO3496, SO3070, SO3774, NP_716250.1, SO1870, SO1397, NP_717017.1, SO0618, SO0276, NP_715916.1, SO3354, SO0930, SO0619, SO3365, SO3546, SO2338, SO3683, SO4480, SO4463, SO2706, SO1122, SO0275, SO0887, SO0277

Subsystem: Arginine and proline metabolism